Organism: Homo sapiens
Category: Metabolic

## Summary
A triglyceride (TG, triacylglycerol, TAG, or triacylglyceride) is an ester derived from glycerol and three fatty acids. Triglycerides are the main constituents of body fat in humans and other animals, as well as vegetable fat. They are also present in the blood to enable the bidirectional transference of adipose fat and blood glucose from the liver, and are a major component of human skin oils. (Wikipedia) De novo biosynthesis of triglycerides is also known as the phosphatidic acid pathway, and it is mainly associated with the liver and adipose tissue. All membrane-localized enzymes are coloured dark green in the image. First, dihydroxyacetone phosphate (or glycerone phosphate) from glycolysis is used by the cytosolic enzyme glycerol-3-phosphate dehydrogenase [NAD(+)] to synthesize sn-glycerol 3-phosphate. Second, the mitochondrial outer membrane enzyme glycerol-3-phosphate acyltransferase esterifies an acyl-group to the sn-1 position of sn-glycerol 3-phosphate to form 1-acyl-sn-glycerol 3-phosphate (lysophosphatidic acid or LPA). The next three steps are localized to the endoplasmic reticulum membrane. The enzyme 1-acyl-sn-glycerol-3-phosphate acyltransferase converts LPA into phosphatidic acid (1,2-diacyl-sn-glycerol 3-phosphate) by esterifying an acyl-group to the sn-2 position of the glycerol backbone. Next, magnesium-dependent phosphatidate phosphatase catalyzes the conversion of phosphatidic acid into diacylglycerol. Last, the enzyme diacylglycerol O-acyltransferase synthesizes triacylglycerol from diacylglycerol and a fatty acyl-CoA.

## Steps
1. NADH + Dihydroxyacetone phosphate + Hydrogen Ion => NAD + Glycerol 3-phosphate; enzyme: Glycerol-3-phosphate dehydrogenase [NAD(+)], cytoplasmic (GPD1)
2. Docosanoyl-CoA + Glycerol 3-phosphate => Coenzyme A + LPA(22:0/0:0); enzyme: Glycerol-3-phosphate acyltransferase 1, mitochondrial (GPAM)
3. Nonadecanoyl-CoA + LPA(22:0/0:0) => Coenzyme A + PA(22:0/19:0); enzyme: 1-acyl-sn-glycerol-3-phosphate acyltransferase alpha (AGPAT1)
4. Water + PA(22:0/19:0) => DG(22:0/19:0/0:0) + Phosphate; enzyme: Phosphatidate phosphatase LPIN1 (LPIN1)
5. DG(22:0/19:0/0:0) + Anteisoheneicosanoyl-CoA => Coenzyme A + TG(22:0/19:0/a-21:0); enzyme: Diacylglycerol O-acyltransferase 1 (DGAT1)

## Linked pathways
Glycolysis via Dihydroxyacetone phosphate

## Proteins
Glycerol-3-phosphate acyltransferase 1, mitochondrial (GPAM, Q9HCL2); Glycerol-3-phosphate dehydrogenase [NAD(+)], cytoplasmic (GPD1, P21695); 1-acyl-sn-glycerol-3-phosphate acyltransferase alpha (AGPAT1, Q99943); Diacylglycerol O-acyltransferase 1 (DGAT1, O75907); Phosphatidate phosphatase LPIN1 (LPIN1, Q14693)

## Metabolites
Anteisoheneicosanoyl-CoA; Coenzyme A; DG(22:0/19:0/0:0); Dihydroxyacetone phosphate; Docosanoyl-CoA; Glycerol 3-phosphate; Hydrogen Ion; LPA(22:0/0:0); NAD; NADH; Nonadecanoyl-CoA; PA(22:0/19:0); Phosphate; TG(22:0/19:0/a-21:0); Water

## References
PMID 18238778, PMID 21873652, PMID 16214399, PMID 8944226, PMID 24549054, PMID 7772607, PMID 14702039, PMID 17974005

Pathway: De Novo Triacylglycerol Biosynthesis TG(22:0/19:0/a-21:0) (SMP0036174, PW037076)